Lactobacillus plantarum strain UC8491 (Tjmoutinho/Lactobacillus): Tryptophan metabolism
Organism: Lactiplantibacillus plantarum
4 reactions and 3 genes.
The model file names no subsystems; reactions are grouped by the subsystem or pathway that their identifiers have in BiGG, VMH, KEGG or MetaCyc, so a group may be only a fragment of its pathway.

reaction | equation | compartment | EC | gene rule | PMID
rxn03366_c: rxn03366 | H2O + NADP + 5-(2'-Formylethyl)-4,6-dihydroxypicolinate <=> NADPH + 2 H+ + 5-(2'-Carboxyethyl)-4,6-dihydroxypicolinate | cytosol | 1.2.1.- | 1590_._262_._peg_._1917 | -
rxn03365_c: rxn03365 | H2O + NAD + 5-(2'-Formylethyl)-4,6-dihydroxypicolinate <=> NADH + 2 H+ + 5-(2'-Carboxyethyl)-4,6-dihydroxypicolinate | cytosol | 1.2.1.- | 1590_._262_._peg_._1917 | -
rxn01418_c: 2-oxoadipate dehydrogenase complex | NAD + CoA + H+ + 2-Oxoadipate <=> NADH + CO2 + Glutaryl-CoA | cytosol | 1.2.4.2, 1.8.1.4, 2.3.1.61 | 1590_._262_._peg_._2781 | -
rxn02222_c: Indole-3-acetamide amidohydrolase | H2O + Indole-3-acetamide => NH3 + Indoleacetate | cytosol | 3.5.1.4 | 1590_._262_._peg_._2172 | -

Genes: 1590_._262_._peg_._1917, 1590_._262_._peg_._2781, 1590_._262_._peg_._2172